Reactions with no subsystem in an organism or community that the file does not name (part 2 of 3)
Subsystem of output_orthofinder_from_ec042 (PaulineGHG/aucomana), a genome-scale metabolic model of an organism or community that the file does not name. It holds 511 reactions and 544 genes.

reaction | equation | compartment | EC | gene rule | PMID
LTAA-RXN: low specificity L-threonine aldolase | L-allo-threonine ⇌ glycine + acetaldehyde | cytosol | - | c1003 | -
RXN-21603: putative aldehyde ferredoxin oxidoreductase | acetaldehyde + H2O + 2 an oxidized ferredoxin [iron-sulfur] cluster → acetate + 3 H+ + 2 a reduced ferredoxin [iron-sulfur] cluster | cytosol | - | c2067 | -
PHENYLSERINE-ALDOLASE-RXN: low specificity L-threonine aldolase | L-threo-3-phenylserine ⇌ glycine + benzaldehyde | cytosol | - | c1003 | -
RXN0-6563: low specificity L-threonine aldolase | 4-hydroxy-L-threonine ⇌ glycine + glycolaldehyde | cytosol | - | c1003 | -
LTARTDEHYDRA-RXN: L-tartrate dehydratase | L-tartrate → H2O + oxaloacetate | cytosol | - | (c3812) or (c3813) | -
LYSOPHOSPHOLIPASE-RXN: lysophospholipase L2 | a 1-acyl-sn-glycero-3-phosphocholine + H2O → H+ + a carboxylate + sn-glycero-3-phosphocholine | cytosol | - | c4747 | -
MANNPGUANYLTRANGDP-RXN: putative mannose-1-phosphate guanylyltransferase | GDP + H+ + α-D-mannose 1-phosphate → phosphate + GDP-α-D-mannose | cytosol | - | (c2558) or (c2575) | -
GDPMANMANHYDRO-RXN: GDP-mannose mannosyl hydrolase) | GDP-α-D-mannose + H2O → D-mannose + H+ + GDP | cytosol | - | c2577 | -
METHIONYL-TRNA-FORMYLTRANSFERASE-RXN: methionyl-tRNA formyltransferase | an N10-formyltetrahydrofolate + an L-methionyl-[initiator tRNAMet] → a tetrahydrofolate + an N-formyl-L-methionyl-[initiator tRNAmet] + H+ | cytosol | - | c4048 | -
MVHMETH-RXN: hydrogenase-4 | 2 H+ + 2 e- → H2 | cytosol | - | (c3279) or (c3283) or (c3278) or (c3281) or (c3279) or (c3282) | -
N-ACYLMANNOSAMINE-KINASE-RXN: putative N-acetylmannosamine kinase | an N-acyl-D-mannosamine + ATP ⇌ an N-acyl-α-D-mannosamine 6-phosphate + ADP + H+ | cytosol | - | c3638 and c3976 | -
NADPH-DEHYDROGENASE-FLAVIN-RXN: putative NADPH-dependent FMN reductase | 2 H+ + riboflavin + NADPH → reduced riboflavin + NADP+ | cytosol | - | (c4636) or (c1144) | -
NUCLEOTIDE-PYROPHOSPHATASE-RXN: nucleoside triphosphate pyrophosphohydrolase | a nucleoside triphosphate + H2O → a nucleoside 5'-monophosphate + diphosphate + H+ | cytosol | - | c3346 | -
OXALOACETATE-TAUTOMERASE-RXN: fumarate hydratase class I, aerobic | enol-oxaloacetate → oxaloacetate | cytosol | - | c2004 | -
PEPTIDYLPROLYL-ISOMERASE-RXN: peptidyl-prolyl cis-trans isomerase C | a [protein]-L-proline (ω = 180) ⇌ a [protein]-L-proline (ω = 0) | cytosol | - | (c4697) or (c4121) or (c0551) or (c4123) or (c0641) or (c5306) or (c0032) or (c4138) or (c0066) or (c0557) | -
PSERPHOSPHA-RXN: phosphoserine phosphatase | L(or D)-O-phosphoserine + H2O + H+ → serine + phosphate | cytosol | - | c5473 | -
PYRAZIN-RXN: pyrazinamidase/nicotinamidase | pyrazinamide + H2O → ammonium + pyrazine-2-carboxylate | cytosol | - | c2172 | -
PYRROLINECARBDEHYDROG-RXN: 1-pyrroline-5-carboxylate dehydrogenase | (S)-1-pyrroline-5-carboxylate + 2 H2O + NAD+ → H+ + L-glutamate + NADH | cytosol | - | c1151 | -
QOR-RXN: quinone oxidoreductase | H+ + NADPH + 2 a quinone → NADP+ + 2 a semiquinone | cytosol | - | c5020 | -
R303-RXN: oxygen-insensitive NADPH nitroreductase | a C-nitro compound + 2 NADPH + 2 H+ → a hydroxylamino group-containing compound + 2 NADP+ + H2O | cytosol | - | c0984 | -
RIBONUCLEOSIDE-DIP-REDUCTI-RXN: ribonucleoside-diphosphate reductase 1 | a reduced thioredoxin + a ribonucleoside diphosphate → a 2'-deoxyribonucleoside 5'-diphosphate + an oxidized thioredoxin + H2O | cytosol | - | (c2777) or (c3229) or (c2776) or (c3228) | -
RIBOSYLPYRIMIDINE-NUCLEOSIDASE-RXN: pyrimidine-specific ribonucleoside hydrolase (cytidine/uridine-specific hydrolase) | a pyrimidine nucleoside + H2O + H+ → a pyrimidine base + D-ribofuranose | cytosol | - | c2696 | -
RIBULOKIN-RXN: ribulokinase | ATP + ribulose ⇌ ADP + L(or D)-ribulose 5-phosphate + H+ | cytosol | - | c0075 | -
RNA-3-PHOSPHATE-CYCLASE-RXN: RNA 3'-terminal phosphate cyclase | an [RNA]-3'-ribonucleoside-3'-phosphate + ATP → an [RNA]-3'-ribonucleoside-2',3'-cyclophosphate + diphosphate + AMP | cytosol | - | c4197 | -
RXN-10642: uroporphyrinogen decarboxylase | uroporphyrinogen-I + 4 H+ → coproporphyrinogen I + 4 CO2 | cytosol | - | c4954 | -
RXN-10674: holo-[acyl-carrier-protein] synthase | an apo-AsbD acyl-carrier protein + coenzyme A ⇌ adenosine 3',5'-bisphosphate + a holo-[AsbD acyl-carrier protein] + H+ | cytosol | - | c3087 | -
RXN-10994: holo-[acyl-carrier-protein] synthase | an apo-[VibB aryl-carrier protein] + coenzyme A ⇌ a holo-[VibB aryl-carrier protein] + adenosine 3',5'-bisphosphate + H+ | cytosol | - | c3087 | -
RXN-19448: enterobactin synthetase component E [includes: 2,3-dihydroxybenzoate-AMP ligase; S-dihydroxybenzoyltransferase] | 2,3-dihydroxybenzoate + a holo-[VibB aryl-carrier protein] + ATP → a 2,3-dihydroxybenzoyl-[VibB] + AMP + diphosphate | cytosol | - | c0681 | -
RXN-10770: ADP compounds hydrolase | ADP-α-D-glucose + H2O ⇌ AMP + α-D-glucopyranose 1-phosphate + 2 H+ | cytosol | - | c4167 | -
RXN-10857: dihydroneopterin aldolase | 7,8-dihydromonapterin → glycolaldehyde + 6-(hydroxymethyl)-7,8-dihydropterin | cytosol | - | c3808 | -
RXN-10949: inositol-1-monophosphatase | a myo-inositol monophosphate + H2O → myo-inositol + phosphate | cytosol | - | c3059 | -
RXN-10953: inositol-1-monophosphatase | 1D-myo-inositol 5-monophosphate + H2O → myo-inositol + phosphate | cytosol | - | c3059 | -
RXN-10954: inositol-1-monophosphatase | 1D-myo-inositol 6-monophosphate + H2O → myo-inositol + phosphate | cytosol | - | c3059 | -
RXN-11046: ubiquinone/menaquinone biosynthesis methyltransferase | S-adenosyl-L-methionine + a 2-demethylmenaquinol → a menaquinol + S-adenosyl-L-homocysteine + H+ | cytosol | - | c4782 | -
RXN-20993: cytochrome bd-II oxidase | 2 a menaquinol [cytosol] + 4 H+ [cytosol] + dioxygen [cytosol] → 2 a menaquinone [cytosol] + 4 H+ [extracellular] + 2 H2O [cytosol] | several | - | (c1119) or (c1120) | -
RXN-20991: NADH-quinone oxidoreductase | a menaquinone + NADH + H+ → a menaquinol + NAD+ | cytosol | - | (c2829) or (c2825) or (c2826) or (c2819) or (c2828) or (c2822) or (c2821) or (c2827) or (c2823) or (c2818) or (c2824) or (c2817) or (c2820) | -
RXN0-7123: NADH-quinone oxidoreductase | a menaquinone + NADH + H+ → a menaquinol + NAD+ | cytosol | - | (c2829) or (c2825) or (c2826) or (c2819) or (c2828) or (c2822) or (c2821) or (c2827) or (c2823) or (c2818) or (c2824) or (c2817) or (c2820) | -
RXN-11109: ATP-dependent RNA helicase | wound RNA + ATP + H2O → an unwound RNA + ADP + phosphate + H+ | cytosol | - | (c3100) or (c4700) or (c0880) | -
RXN-11135: ATP-dependent DNA helicase | H2O + a supercoiled duplex DNA + ATP → ADP + phosphate + H+ + 2 a single stranded DNA | cytosol | - | (c4223 and c4744) or (c4477) or (c4734) or (c4698) | -
3.1.11.6-RXN: exodeoxyribonuclease 7 large subunit | a single stranded DNA + H2O → a ribonucleoside 5'-monophosphate + a single-stranded oligodeoxyribonucleotide | cytosol | - | c3028 | -
3.1.21.2-RXN: Probable endonuclease IV | a single stranded DNA + H2O → a 5'-phosphooligonucleotide | cytosol | - | c2694 | -
RXN0-5021: putative prophage DNA primase | a single stranded DNA + a ribonucleoside triphosphate → ssDNA/pppN(pN)n-1 hybrid + diphosphate | cytosol | - | (c1495) or (c3817) | -
RXN-11217: putative hydantoinase (amidohydrolase) | hydantoin + H2O ⇌ N-carbamoylglycine + H+ | cytosol | - | c3451 | -
RXN-11302: peptidoglycan transpeptidase (Gram-negative bacteria) | 2 a peptidoglycan dimer (meso-diaminopimelate containing) → a peptidoglycan with D,D cross-links (meso-diaminopimelate containing) + D-alanine | cytosol | - | (c0924) or (c0722) or (c2538) or (c3939) | -
RXN-11313: putative chitobiose-phosphate hydrolase | N,N'-diacetylchitobiose + H2O → N-acetyl-β-D-glucosaminyl-(1→4)-D-glucosamine + acetate | cytosol | - | c2132 | -
RXN-11573: ribosomal RNA large subunit methyltransferase A | S-adenosyl-L-methionine + a guanine745 in 23S rRNA → an N1-methylguanine745 in 23S rRNA + S-adenosyl-L-homocysteine + H+ | cytosol | - | c2229 | -
RXN-11574: ribosomal RNA small subunit methyltransferase C | S-adenosyl-L-methionine + a guanine2445 in 23S rRNA → an N2-methylguanine2445 in 23S rRNA + S-adenosyl-L-homocysteine + H+ | cytosol | - | c5450 | -
RXN-11576: ribosomal RNA small subunit methyltransferase C | S-adenosyl-L-methionine + a guanine1207 in 16S rRNA → S-adenosyl-L-homocysteine + an N2-methylguanine1207 in 16S rRNA + H+ | cytosol | - | c5450 | -
RXN-11588: 23S rRNA (guanosine-2'-O-)-methyltransferase | S-adenosyl-L-methionine + guanosine2251 in 23S rRNA → 2-O-methylguanosine2251 in 23S rRNA + S-adenosyl-L-homocysteine + H+ | cytosol | - | c5264 | -
RXN-11591: ribosomal RNA small subunit methyltransferase B | S-adenosyl-L-methionine + a cytosine967 in 16S rRNA → a 5-methylcytosine967 in 16S rRNA + S-adenosyl-L-homocysteine + H+ | cytosol | - | c4049 | -
RXN-11599: ribosomal RNA large subunit methyltransferase A | S-adenosyl-L-methionine + a guanine748 in 23S rRNA → S-adenosyl-L-homocysteine + an N1-methylguanine748 in 23S rRNA + H+ | cytosol | - | c2229 | -
RXN-11600: 23S rRNA (uracil-5-)-methyltransferase | S-adenosyl-L-methionine + a uracil747 in 23S rRNA → a 5-methyluracil747 in 23S rRNA + S-adenosyl-L-homocysteine + H+ | cytosol | - | c0992 | -
RXN-11601: 23s rRNA (uracil-5-)-methyltransferase | S-adenosyl-L-methionine + a uracil1939 in 23S rRNA → a 5-methyluracil1939 in 23S rRNA + S-adenosyl-L-homocysteine + H+ | cytosol | - | c3348 | -
RXN-11635: ribosomal RNA small subunit methyltransferase C | S-adenosyl-L-methionine + a guanine1835 in 23S rRNA → S-adenosyl-L-homocysteine + an N2-methylguanine1835 in 23S rRNA + H+ | cytosol | - | c5450 | -
RXN-11758: 3-demethylubiquinone-9 3-methyltransferase | S-adenosyl-L-methionine + a 3-demethyubiquinol → an ubiquinol + S-adenosyl-L-homocysteine + H+ | cytosol | - | (c2774) or (c4782) | -
RXN-21817: cytochrome o ubiquinol oxidase | 2 an ubiquinol [cytosol] + dioxygen [cytosol] + 8 H+ [cytosol] → 2 a ubiquinone [cytosol] + 8 H+ [extracellular] + 2 H2O [cytosol] | several | - | (c0542) or (c0541) or (c0543) | -
RXN-20148: cytochrome b561 homolog | 2 superoxide [extracellular] + a ubiquinone [cytosol] + 2 H+ [cytosol] → 2 dioxygen [extracellular] + an ubiquinol [cytosol] | several | - | c1323 | -
RXN-11833: ribosomal small subunit pseudouridine synthase A | a uridine516 in 16S rRNA → a 16S rRNA pseudouridine516 | cytosol | - | c2720 | -
RXN-11834: ribosomal large subunit pseudouridine synthase F | uridine2457 in 23S rRNA → a pseudouridine2457 in 23S rRNA | cytosol | - | (c4988) or (c3116) | -
RXN-11835: ribosomal large subunit pseudouridine synthase F | a uridine2604 in 23S rRNA → a pseudouridine2604 in 23S rRNA | cytosol | - | (c4988) or (c3116) | -
RXN-11836: ribosomal large subunit pseudouridine synthase F | uridine2605 in 23S rRNA → a pseudouridine2605 in 23S rRNA | cytosol | - | (c1734) or (c4988) or (c3116) | -
RXN-11837: ribosomal large subunit pseudouridine synthase F | a 23S rRNA uridine1911/1915/1917 → a pseudouridine1911/1915/1917 in 23S rRNA | cytosol | - | (c4988) or (c3116) | -
RXN-11838: ribosomal large subunit pseudouridine synthase F | uridine955/2504/2580 in 23S rRNA → a pseudouridine955/2504/2580 in 23S rRNA | cytosol | - | (c4988) or (c1355) or (c3116) | -
RXN-11839: tRNA pseudouridine synthase C | a uridine55 in tRNA → a pseudouridine55 in tRNA | cytosol | - | c3357 | -
RXN-11840: tRNA pseudouridine synthase C | a uridine65 in tRNA → a pseudouridine65 in tRNA | cytosol | - | c3357 | -
RXN-11841: tRNA pseudouridine synthase C | a uridine13 in tRNA → a pseudouridine13 in tRNA | cytosol | - | c3357 | -
RXN-11842: ribosomal large subunit pseudouridine synthase F | a uridine32 in tRNA → a pseudouridine32 in tRNA | cytosol | - | (c3357) or (c4988) or (c3116) | -
RXN-12088: alpha-galactosidase | an α-D-galactoside + H2O → α-D-galactopyranose + a non galactosylated galactose acceptor | cytosol | - | c5124 | -
RXN-12458: tRNA (guanine-N(1)-)-methyltransferase | S-adenosyl-L-methionine + a guanine37 in tRNA → an N1-methylguanine37 in tRNA + S-adenosyl-L-homocysteine + H+ | cytosol | - | c3128 | -
RXN-12459: tRNA (guanine-N(1)-)-methyltransferase | S-adenosyl-L-methionine + a guanine9 in tRNA → an N1-methylguanine9 in tRNA + S-adenosyl-L-homocysteine + H+ | cytosol | - | c3128 | -
RXN-12460: L-asparaginyl-tRNAasn hydrolase | an L-asparaginyl-[tRNAAsn] + H2O → L-asparagine + tRNAAsn + H+ | cytosol | - | (c0230) or (c1662) | -
RXN-20896: putative amino acid racemase | L-asparagine ⇌ D-asparagine | cytosol | - | c3537 | -
RXN-13163: 3-isopropylmalate dehydratase | (2R,3S)-3-isopropylmalate ⇌ (2S)-2-isopropylmalate | cytosol | - | (c0087) or (c0089) | -
RXN-13313: phosphatidylglycerophosphatase B | phosphatidylglycerolphosphate (1-oleoyl, 2-palmitoyl) + H2O → 1-oleoyl-2-palmitoyl-phosphatidylglycerol + phosphate | cytosol | - | (c1747) or (c0529) | -
RXN-13403: putative uroporphyrinogen-III C-methyltransferase | 2 S-adenosyl-L-methionine + uroporphyrinogen-III → 2 S-adenosyl-L-homocysteine + precorrin-2 + H+ | cytosol | - | (c4722) or (c4144) | -
RXN-13418: alkanesulfonate monooxygenase | isethionate + FMNH2 + dioxygen → glycolaldehyde + sulfite + H2O + FMN + 2 H+ | cytosol | - | c1078 | -
RXN-13671: aldehyde-alcohol dehydrogenase [includes: alcohol dehydrogenase; acetaldehyde dehydrogenase [acetylating]] | isobutanal + coenzyme A + NAD+ ⇌ isobutanoyl-CoA + NADH + H+ | cytosol | - | c1705 | -
RXN-13889: sophorosyloxyfatty acid 6',6''-diacetate acetylesterase | a sophorosyloxyfatty acid 6',6''-diacetate + H2O → a sophorosyloxyfatty acid O(6'')-acetate + acetate + H+ | cytosol | - | c0596 | -
RXN-13890: acetyl esterase | a sophorosyloxyfatty acid O(6'')-acetate + H2O → a sophorosyloxyfatty acid + acetate + H+ | cytosol | - | c0596 | -
RXN-14047: aconitate hydratase 1 (citrate hydro-lyase 1) | citrate ⇌ D-threo-isocitrate | cytosol | - | (c0848) or (c1745) or (c0147) | -
RXN-9951: isocitrate dehydrogenase (NADP+) | D-threo-isocitrate + NADP+ ⇌ oxalosuccinate + NADPH + H+ | cytosol | - | c1517 | -
RXN-8642: isocitrate dehydrogenase [NADP] | oxalosuccinate + H+ ⇌ 2-oxoglutarate + CO2 | cytosol | - | c1517 | -
RXN-14063: bifunctional adenosylcobalamin biosynthesis protein [includes adenosylcobinamide kinase; adenosylcobinamide-phosphate guanylyltransferase] | adenosylcobinamide + GTP → adenosyl-cobinamide phosphate + GDP + H+ | cytosol | - | c2479 | -
RXN-14064: 2',3'-cyclic-nucleotide 2'-phosphodiesterase | guanosine 2',3'-cyclic monophosphate + H2O → guanosine 3'-monophosphate + H+ | cytosol | - | c5312 | -
RXN-14073: glycerophosphoryl diester phosphodiesterase | glycerophosphoglycerol + H2O → glycerol + sn-glycerol 3-phosphate + H+ | cytosol | - | (c2780) or (c4238) | -
GLYC3PDEHYDROG-RXN: anaerobic glycerol-3-phosphate dehydrogenase | sn-glycerol 3-phosphate + ubiquinone-8 → ubiquinol-8 + glycerone phosphate | cytosol | - | (c2782) or (c4203) or (c2783) | -
RXN0-5258-Yeast: sn-glycerol 3-phosphate:ubiquinone oxidoreductase | ubiquinone-6 + sn-glycerol 3-phosphate → ubiquinol-6 + glycerone phosphate | cytosol | - | (c2782) or (c4203) or (c2783) | -
RXN-14091: 2',3'-cyclic-nucleotide 2'-phosphodiesterase | uridine 2'3'-cyclic monophosphate + H2O → uridine 3'-monophosphate + H+ | cytosol | - | c5312 | -
RXN-14112: 2',3'-cyclic-nucleotide 2'-phosphodiesterase | cytidine 2',3'-cyclic monophosphate + H2O → cytidine-3'-monophosphate + H+ | cytosol | - | c5312 | -
RXN-14113: 2',3'-cyclic-nucleotide 2'-phosphodiesterase | adenosine 2',3'-cyclic monophosphate + H2O → adenosine 3'-monophosphate + H+ | cytosol | - | c5312 | -
RXN-14117: pyruvate kinase I | phosphoenolpyruvate + GDP + H+ → pyruvate + GTP | cytosol | - | (c2268) or (c2071) | -
RXN-14129: cytosine deaminase | H+ + 5-fluorocytosine + H2O → 5-fluorouracil + ammonium | cytosol | - | c0456 | -
RXN-14136: glycerophosphoryl diester phosphodiesterase | glycerophosphoserine + H2O → sn-glycerol 3-phosphate + L-serine + H+ | cytosol | - | (c2780) or (c4238) | -
4.3.1.17-RXN: L-serine dehydratase 2 (L-serine deaminase 2) | L-serine → ammonium + pyruvate | cytosol | - | (c2219) or (c3870) or (c3365) | -
ENTMULTI-RXN: enterobactin synthetase component F | 3 L-serine + 3 2,3-dihydroxybenzoate + 6 ATP → enterobactin + 6 AMP + 6 diphosphate + 3 H+ | cytosol | - | c0673 | -
RXN-14477: enterochelin esterase (ferric enterobactin esterase) | enterobactin + H2O → N-(2,3-dihydroxybenzoyl)-L-serine trimer + H+ | cytosol | - | c0671 | -
RXN-14478: enterochelin esterase (ferric enterobactin esterase) | N-(2,3-dihydroxybenzoyl)-L-serine trimer + H2O → N-(2,3-dihydroxybenzoyl)-L-serine dimer + N-(2,3-dihydroxybenzoyl)-L-serine + H+ | cytosol | - | c0671 | -
RXN-14479: enterochelin esterase (ferric enterobactin esterase) | N-(2,3-dihydroxybenzoyl)-L-serine dimer + H2O → 2 N-(2,3-dihydroxybenzoyl)-L-serine + H+ | cytosol | - | c0671 | -
RXN0-1661: enterobactin hydrolase | enterobactin + 3 H2O → 3 H+ + 3 N-(2,3-dihydroxybenzoyl)-L-serine | cytosol | - | c0671 | -
TRYPSYN-RXN: tryptophan synthase | (1S,2R)-1-C-(indol-3-yl)glycerol 3-phosphate + L-serine → L-tryptophan + H2O + D-glyceraldehyde 3-phosphate | cytosol | - | (c1725) or (c1726) | -
RXN0-313: fructose-6-phosphate aldolase 2 | β-D-fructofuranose 6-phosphate ⇌ dihydroxyacetone + D-glyceraldehyde 3-phosphate | cytosol | - | (c4905) or (c0910) | -
TRYPTOPHAN-RXN: tryptophanase | L-tryptophan + H2O → indole + pyruvate + ammonium | cytosol | - | c4631 | -
RXN-14192: pyruvate kinase I | phosphoenolpyruvate + dADP + H+ → pyruvate + dATP | cytosol | - | (c2268) or (c2071) | -
RXN0-384: dATP pyrophosphohydrolase | dATP + H2O → dAMP + diphosphate + H+ | cytosol | - | c2279 | -
RXN-14197: cytosine deaminase | 5-methylcytosine + H+ + H2O → thymine + ammonium | cytosol | - | c0456 | -
RXN-14207: pyruvate kinase I | phosphoenolpyruvate + dGDP + H+ → pyruvate + dGTP | cytosol | - | (c2268) or (c2071) | -
DGTPTRIPHYDRO-RXN: deoxyguanosinetriphosphate triphosphohydrolase | H2O + dGTP → triphosphate + H+ + 2'-deoxyguanosine | cytosol | - | c0196 | -
RXN-14249: L-threonine 3-dehydrogenase | L-threonine + NAD+ → aminoacetone + CO2 + NADH | cytosol | - | c4443 | -
RXN-14267: probable N-acetylmuramoyl-L-alanine amidase | N-acetyl-α-D-muramoyl-L-alanine(1-) + H2O → L-alanine + N-acetyl-D-muramate | cytosol | - | (c2969) or (c3411) or (c5253) | -
RXN-14270: 5-amino-4-imidazolecarboxamide phosphoribosyltransferase | 5-amino-4-imidazolecarboxyamide + 5-phospho-α-D-ribose 1-diphosphate → 5-amino-1-(5-phospho-D-ribosyl)imidazole-4-carboxamide + diphosphate | cytosol | - | c0588 | -
RXN-14363: phosphoethanolamine transferase | an L-1-phosphatidylethanolamine + lipid A-core oligosaccharide (E. coli K-12 core type with D-GlcNAc) + H+ → a 1,2-diacyl-sn-glycerol + lipid A-core-phosphoethanolamine (hep I) | cytosol | - | c4364 | -
PGLYCEROLTRANSI-RXN: phosphoglycerol transferase I (phosphatidylglycerol--membrane-oligosaccharide glycerophosphotransferase) | an osmoregulated periplasmic glucan + an L-1-phosphatidyl-sn-glycerol ⇌ a 1,2-diacyl-sn-glycerol + H+ + an osmoregulated periplasmic glucan with phosphoglycerol substituent | cytosol | - | c5438 | -
PGLYCEROLTRANSII-RXN: phosphoglycerol transferase I (phosphatidylglycerol--membrane-oligosaccharide glycerophosphotransferase) | an osmoregulated periplasmic glucan with phosphoglycerol substituent + an osmoregulated periplasmic glucan ⇌ an osmoregulated periplasmic glucan + an osmoregulated periplasmic glucan with phosphoglycerol substituent | cytosol | - | c5438 | -
RXN-14379: phosphoethanolamine transferase | an L-1-phosphatidylethanolamine + lipid A-core oligosaccharide (E. coli K-12 core type with D-GlcNAc) + H+ → a 1,2-diacyl-sn-glycerol + lipid A-core-pyrophosphoethanolamine | cytosol | - | c4364 | -
RXN-14455: copper-transporting P-type ATPase | Cu+ [cytosol] + ATP [cytosol] + H2O [cytosol] → Cu+ [extracellular] + ADP [cytosol] + phosphate [cytosol] + H+ [cytosol] | several | - | c0604 | -
RXN-14936: crotonobetainyl-CoA:carnitine CoA-transferase | crotonobetainyl-CoA + L-carnitine ⇌ crotono-betaine + (R)-carnitinyl-CoA | cytosol | - | c0047 | -
RXN-14969: L-fucose isomerase | D-altropyranose ⇌ keto-D-psicose | cytosol | - | c3371 | -
RXN-14992: protein methyltransferase hemk (protein-glutamine N methyltransferase) | S-adenosyl-L-methionine + a [release factor]-L-glutamine → a [release factor]-N5-methyl-L-glutamine + S-adenosyl-L-homocysteine + H+ | cytosol | - | c1670 | -
RXN-15313: N-acetylneuraminate lyase | N-acetyl-β-neuraminate → N-acetyl-β-D-mannosamine + pyruvate | cytosol | - | c3639 | -
RXN-15341: alkanesulfonate monooxygenase | 3-(N-morpholino)propanesulfonate + FMNH2 + dioxygen → 3-(N-morpholino)propanal + sulfite + H2O + FMN + 2 H+ | cytosol | - | c1078 | -
RXN-16000: NADP-dependent L-serine/L-allo-threonine dehydrogenase | L-allo-threonine + NADP+ → L-2-amino-3-oxobutanoate + NADPH + H+ | cytosol | - | c1965 | -
RXN-16001: NADP-dependent L-serine/L-allo-threonine dehydrogenase | L-allo-threonine + NADP+ → aminoacetone + CO2 + NADPH | cytosol | - | c1965 | -
RXN-16759: holo-[acyl-carrier-protein] synthase | an apo-[LYS2 L-2-aminoadipyl-carrier-protein] + coenzyme A → adenosine 3',5'-bisphosphate + a holo-[LYS2 L-2-aminoadipyl-carrier-protein] + H+ | cytosol | - | c3087 | -
RXN-16938: probable N-acetylmuramoyl-L-alanine amidase | a peptidoglycan dimer with pentapeptide stems (meso-diaminopimelate containing) + H2O → a peptidoglycan dimer with pentapeptide stem (meso-diaminopimelate containing) + L-alanyl-γ-D-glutamyl-meso-2,6-diaminopimeloyl-D-alanyl-D-alanine | cytosol | - | (c2969) or (c3411) or (c5253) | -
RXN-17127: lipoate-protein ligase A | a [lipoyl-carrier protein]-L-lysine + (R)-lipoate + ATP → a [lipoyl-carrier protein]-N6-[(R)-lipoyl]-L-lysine + AMP + diphosphate + H+ | cytosol | - | c5471 | -
RXN-17132: phosphohistidine phosphatase | a [protein]-Nτ-phospho-L-histidine + H2O → a [protein]-L-histidine + phosphate | cytosol | - | c2885 | -
2.7.13.3-RXN: two-component system sensor kinase | a [protein]-L-histidine + ATP → a [protein]-N-phospho-L-histidine + ADP + H+ | cytosol | - | (c2762) or (c3765) or (c4863) or (c0656) or (c4818) or (c3349) or (c5117) or (c2303) or (c3970) or (c4961) or (c0710) or (c2996) | -
RXN-17133: phosphohistidine phosphatase | a [protein]-N-phospho-L-histidine + H2O → a [protein]-L-histidine + phosphate | cytosol | - | c2885 | -
RXN-15509: 2,3-bisphosphoglycerate-dependent phosphoglycerate mutase | a [protein]-L-histidine + 2,3-diphospho-D-glycerate ⇌ a [protein]-Nπ-phospho-L-histidine + 2/3-phospho-D-glycerate | cytosol | - | (c5482) or (c0831) or (c4438) | -
RXN-15512: 2,3-bisphosphoglycerate-dependent phosphoglycerate mutase | a [protein]-Nπ-phospho-L-histidine + 2/3-phospho-D-glycerate ⇌ a [protein]-L-histidine + 2,3-diphospho-D-glycerate | cytosol | - | (c4438) or (c0831) or (c5482) | -
RXN-15510: 2,3-bisphosphoglycerate-dependent phosphoglycerate mutase | a [protein]-Nπ-phospho-L-histidine + 2-phospho-D-glycerate ⇌ a [protein]-L-histidine + 2,3-diphospho-D-glycerate | cytosol | - | (c5482) or (c0831) or (c4438) | -
RXN-17131: phosphohistidine phosphatase | a [protein]-Nπ-phospho-L-histidine + H2O → a [protein]-L-histidine + phosphate | cytosol | - | c2885 | -
RXN-17392: membrane-bound lytic murein transglycosylase D precursor | a mature peptidoglycan (meso-diaminopimelate containing) → a mature peptidoglycan strand (non-reducing terminus) + a mature peptidoglycan with (L-alanyl-γ-D-glutamyl-meso-2,6-diaminopimeloyl-D-alanine) tetrapeptide | cytosol | - | (c1643) or (c3551) or (c3081) or (c3255) or (c0248) | -
RXN-17393: membrane-bound lytic murein transglycosylase D precursor | a nascent peptidoglycan (meso-DAP containing) → a nascent peptidoglycan (meso-DAP containing) with GlcNAc terminus + a mature peptidoglycan with (L-alanyl-γ-D-glutamyl-meso-2,6-diaminopimeloyl-D-alanine) tetrapeptide | cytosol | - | (c1643) or (c3551) or (c3081) or (c3255) or (c0248) | -
RXN-17754: alpha-galactosidase | melibionate + H2O → α-D-galactopyranose + D-gluconate | cytosol | - | c5124 | -
RXN-17830: alpha-galactosidase | p-nitrophenyl-α-D-galactopyranoside + H2O → Galactose + 4-nitrophenol + H+ | cytosol | - | c5124 | -
RXN-17847: leucyl/phenylalanyl-tRNA-protein transferase | an L-phenylalanyl-[tRNAPhe] + an N-terminal arginyl-[protein] → L-phenylalanyl-L-arginyl-[protein] + a tRNAPhe + H+ | cytosol | - | c1022 | -
RXN-17848: leucyl/phenylalanyl-tRNA-protein transferase | an L-phenylalanyl-[tRNAPhe] + an N-terminal L-lysyl-[protein] → L-phenylalanyl-L-lysyl-[protein] + a tRNAPhe + H+ | cytosol | - | c1022 | -
RXN-17900: imidazole glycerol phosphate synthase | phosphoribulosylformimino-AICAR-phosphate + ammonium → D-erythro-1-(imidazol-4-yl)-glycerol 3-phosphate + 5-amino-1-(5-phospho-D-ribosyl)imidazole-4-carboxamide + H2O + H+ | cytosol | - | (c2550) or (c2552) | -
RXN-17944: blue copper oxidase precursor (copper efflux oxidase) | 2 2,6-dimethoxyphenol + dioxygen → 3,3',5,5'-tetramethoxydiphenoquinone + 2 H2O | cytosol | - | c0152 | -
RXN-18093: gamma-glutamyltranspeptidase | γ-glutamyl-p-nitroanilide + glycyl-glycine → 4-nitroaniline + γ-L-glutamyl-glycylglycine | cytosol | - | c4236 | -
RXN-1828: 4-alpha-glucanotransferase | a long-linear α-D-glucan + α-D-glucopyranose ⇌ 2 a short 1,4-α-D-glucan | cytosol | - | c4193 | -
RXN-18357: dihydrofolate reductase | a folate + NADPH + H+ → a 7,8-dihydrofolate + NADP+ | cytosol | - | c0058 | -
RXN-18435: formamidopyrimidine-DNA glycosylase | a 7,8-dihydro-8-oxoguanine in DNA + H2O → 7,8-dihydro-8-oxoguanine + a 5'-phospho-[DNA] + a [DNA]-nucleotide-3'-phosphate + 4-oxo-2-pentenal + 2 H+ | cytosol | - | c4459 | -
RXN-18510: riboflavin biosynthesis protein [includes: riboflavin kinase; FMN adenylyltransferase] | roseoflavin + ATP → roseoflavin 5'-phosphate + ADP + H+ | cytosol | - | c0029 | -
RXN-18511: riboflavin biosynthesis protein [includes: riboflavin kinase; FMN adenylyltransferase] | roseoflavin 5'-phosphate + ATP + H+ → roseoflavin adenine dinucleotide + diphosphate | cytosol | - | c0029 | -
RXN-19004: exodeoxyribonuclease V | a Chi-site containing double stranded DNA with a blunt end + ATP + H2O + a RecA DNA recombination and repair protein → a double stranded DNA with a RecA protein loaded 3' overhang + ADP + phosphate + H+ | cytosol | - | (c3414) or (c3413) or (c3416) | -
RXN-19329: dihydrofolate reductase | 7,8-dihydrofolate monoglutamate + NADPH + H+ → 5,6,7,8-tetrahydrofolate + NADP+ | cytosol | - | c0058 | -
RXN-19333: ethanolamine utilization cobalamin adenosyltransferase | ATP + cob(I)alamin + H2O → adenosylcobalamin + diphosphate + phosphate | cytosol | - | c2984 | -
RXN-19336: ethanolamine utilization cobalamin adenosyltransferase | 2 ATP + 2 cob(II)alamin + a [reduced flavoprotein] + 2 H2O → 2 adenosylcobalamin + 2 diphosphate + 2 phosphate + an [oxidized flavoprotein] + 2 H+ | cytosol | - | c2984 | -
RXN-19381: D-cysteine desulfhydrase | D-cysteine → hydrogen sulfide + 2-aminoprop-2-enoate | cytosol | - | c2333 | -
RXN-19445: enterobactin synthetase | 2,3-dihydroxybenzoate + a holo-[EntB aryl-carrier protein] + ATP → a 2,3-dihydroxybenzoyl-[EntB aryl-carrier protein] + AMP + diphosphate | cytosol | - | (c0681) or (c0673) | -
RXN-19447: enterobactin synthetase component E [includes: 2,3-dihydroxybenzoate-AMP ligase; S-dihydroxybenzoyltransferase] | 2,3-dihydroxybenzoate + an aryl-carrier protein + ATP → a 2,3-dihydroxybenzoyl-[aryl-carrier protein] + AMP + diphosphate | cytosol | - | c0681 | -
RXN-19450: enterobactin synthetase component E [includes: 2,3-dihydroxybenzoate-AMP ligase; S-dihydroxybenzoyltransferase] | 2,3-dihydroxybenzoate + a holo-[DhbB aryl-carrier protein] + ATP → a 2,3-dihydroxybenzoyl-[DhbB aryl-carrier protein] + AMP + diphosphate | cytosol | - | c0681 | -
RXN-19477: holo-[acyl-carrier-protein] synthase | an apo [peptidyl-carrier protein] + coenzyme A → adenosine 3',5'-bisphosphate + a holo [peptidyl-carrier protein] + H+ | cytosol | - | c3087 | -
RXN-1961: tRNA(Ile)-lysidine synthase | a cytidine34 in tRNAIle2 + L-lysine + ATP → a lysidine34 in tRNAIle2 + AMP + diphosphate + 2 H+ | cytosol | - | c0226 | -
RXN-19618: trimethylamine-N-oxide reductase precursor | trimethylamine N-oxide + 2 a reduced TorC protein + 3 H+ → trimethylamine + 2 an oxidized TorC protein + H2O | cytosol | - | (c2286) or (c1133) | -
RXN-19619: trimethylamine-N-oxide reductase precursor | trimethylamine N-oxide + 2 a reduced TorY protein + 3 H+ → trimethylamine + 2 an oxidized TorY protein + H2O | cytosol | - | (c2286) or (c1133) | -
RXN-19659: carbamate kinase | carbamate + H2O + H+ ⇌ hydrogencarbonate + ammonium | cytosol | - | (c0635) or (c3452) | -
CARBAMATE-KINASE-RXN: carbamate kinase | ammonium + ATP + hydrogencarbonate ⇌ carbamoyl phosphate + ADP + H2O + H+ | cytosol | - | (c0635) or (c3452) | -
RXN-14552: hydrogenase maturation protein | carbamoyl phosphate + ATP + H2O → diphosphate + (O-carbamoyl)adenylate + phosphate | cytosol | - | c3268 | -
RXN-15915: hydrogenase maturation protein | (O-carbamoyl)adenylate + a HypE hydrogenase maturation protein → a HypE hydrogenase maturation protein-S-carboxamide + AMP + H+ | cytosol | - | c3268 | -
RXN-17943: hydrogenase isoenzymes formation protein | a HypE hydrogenase maturation protein-S-carboxamide + ATP → a HypE hydrogenase maturation protein-S-cyanate + ADP + phosphate + H+ | cytosol | - | c3290 | -
RXN0-6435: HypF carbamoyltransferase | carbamoyl phosphate + a [HypE hydrogenase maturation protein] C-terminal L-cysteine + ATP + H2O → a [HypE hydrogenase maturation protein] C-terminal S-carboxamidyl-L-cysteine + AMP + diphosphate + phosphate + H+ | cytosol | - | c3268 | -
RXN-19765: evolved beta-galactosidase subunit alpha | p-nitrophenyl-β-D-galactoside + H2O → 4-nitrophenol + Galactose + H+ | cytosol | - | (c3833) or (c0459) | -
RXN-19774: apolipoprotein N-acyltransferase | an (S-diacyl-sn-glyceryl)-L-cysteinyl-[apolipoprotein] + an L-1-phosphatidylethanolamine → an N-acyl-(S-diacyl-sn-glyceryl)-L-cysteinyl-[lipoprotein] + a 2-acyl-1-lyso-phosphatidylethanolamine + H+ | cytosol | - | c0742 | -
RXN-19932: ribonuclease I | an [RNA] containing cytidine + H2O → an [RNA]-3'-cytidine-3'-phosphate + a 5'-hydroxy-ribonucleotide-3'-[RNA] + H+ | cytosol | - | c0699 | -
RXN-19933: ribonuclease I | an [RNA] containing uridine + H2O → an [RNA]-3'-uridine-3'-phosphate + a 5'-hydroxy-ribonucleotide-3'-[RNA] + H+ | cytosol | - | c0699 | -
RXN-19934: ribonuclease I | an [RNA] containing cytidine → an [RNA]-3'-cytidine-2',3'-cyclophosphate + a 5'-hydroxy-ribonucleotide-3'-[RNA] | cytosol | - | c0699 | -
RXN-19935: ribonuclease I | an [RNA]-3'-cytidine-2',3'-cyclophosphate + H2O → an [RNA]-3'-cytidine-3'-phosphate + H+ | cytosol | - | c0699 | -
RXN-19936: ribonuclease I | an [RNA] containing uridine → an [RNA]-3'-uridine-2',3'-cyclophosphate + a 5'-hydroxy-ribonucleotide-3'-[RNA] | cytosol | - | c0699 | -
RXN-19937: ribonuclease I | an [RNA]-3'-uridine-2',3'-cyclophosphate + H2O → an [RNA]-3'-uridine-3'-phosphate + H+ | cytosol | - | c0699 | -
RXN-20165: arylsulfatase | 4-nitrocatecholsulfate + H2O → H+ + 4-nitrocatechol + sulfate | cytosol | - | (c1927) or (c3930) or (c4719) or (c4601) or (c3559) | -